Pathway: Fatty acid metabolism - Methanobacterium formicicum BRM9
KEGG pathway mfc01212
Organism: Methanobacterium formicicum BRM9 (Prokaryotes > Archaea > Methanobacteriota > Methanobacterium)
Genes are placed on KEGG's reference pathway by orthology. The organism may not use every step.
Class: Pathway map

Reactions:
* 3-Oxohexanoyl-CoA <=> Butanoyl-CoA + Acetyl-CoA. Acetyl-CoA + Butanoyl-CoA <=> CoA + 3-Oxohexanoyl-CoA (R01177, EC 2.3.1.9). Catalysed by acetyl-CoA C-acetyltransferase: BRM9_1452.
* Acetoacetyl-CoA <=> Acetyl-CoA. 2 Acetyl-CoA <=> CoA + Acetoacetyl-CoA (R00238, EC 2.3.1.9). Catalysed by acetyl-CoA C-acetyltransferase: BRM9_1452.
* Hexadecanoic acid => Palmitoyl-CoA. ATP + Hexadecanoic acid + CoA <=> AMP + Palmitoyl-CoA + Diphosphate (R01280, EC 6.2.1.3). Catalysed by long-chain-fatty-acid---CoA ligase: BRM9_0243.

Modules complete in this genome:
* beta-Oxidation, acyl-CoA synthesis (M00086)
